One subsystem of bin_23_metaspades (gzampieri/coco_paper), a genome-scale metabolic model of an organism or community that the file does not name: 31 reactions and 15 genes.
The model file names no subsystems; reactions are grouped by the subsystem or pathway that their identifiers have in BiGG, VMH, KEGG or MetaCyc, so a group may be only a fragment of its pathway.

- ATP [cytosol] + H2O [cytosol] + Hg2+ [cytosol] → ADP [cytosol] + H+ [cytosol] + Phosphate [cytosol] + Hg2+ [periplasm]. Mercury (Hg+2) ABC transporter (periplasm), encoded by bin_23_metaspades__1_872.
- Hg2+ [cytosol] + H+ [periplasm] → H+ [cytosol] + Hg2+ [periplasm]. Mercury (Hg+2) transport out via proton antiport (periplasm), encoded by bin_23_metaspades__1_1604.
- H+ [periplasm] + Potassium [periplasm] → H+ [cytosol] + Potassium [cytosol]. Potassium transport in via proton symport (periplasm), encoded by bin_23_metaspades__1_124 or bin_23_metaspades__1_1689.
- ATP [cytosol] + H2O [cytosol] + Magnesium [periplasm] → ADP [cytosol] + H+ [cytosol] + Magnesium [cytosol] + Phosphate [cytosol]. Magnesium (Mg+2) ABC transporter (ubtake, periplasm) (EC 3.6.3.2), encoded by bin_23_metaspades__1_1447.
- 2 Sodium [cytosol] + 3 H+ [periplasm] → 3 H+ [cytosol] + 2 Sodium [periplasm]. Sodium proton antiporter (H:NA is 1.5) (periplasm), no gene assigned.
- Ammonium [periplasm] ⇌ Ammonium [cytosol]. Ammonia reversible transport (periplasm), encoded by bin_23_metaspades__1_1126 (can also be spontaneous).
- O2 [periplasm] ⇌ O2 [cytosol]. O2 transport via diffusion (periplasm), spontaneous (no gene).
- ATP [cytosol] + H2O [cytosol] + Phosphate [periplasm] → ADP [cytosol] + H+ [cytosol] + 2 Phosphate [cytosol]. Phosphate transport via ABC system (uptake, periplasm) (EC 3.6.3.27), encoded by bin_23_metaspades__1_319.
- H+ [periplasm] + Nitrite [periplasm] ⇌ H+ [cytosol] + Nitrite [cytosol]. Nitrite transport in via proton symport, reversible (periplasm), no gene assigned.
- ATP [cytosol] + Cadmium [cytosol] + H2O [cytosol] → ADP [cytosol] + H+ [cytosol] + Phosphate [cytosol] + Cadmium [periplasm]. Cadmium (Cd+2) ABC transporter (periplasm) (EC 3.6.3.46), encoded by bin_23_metaspades__1_872.
- Cadmium [periplasm] → Cadmium [cytosol]. Cadmium (+2) transport in via permease (no H+), encoded by bin_23_metaspades__1_932.
- Cadmium [cytosol] + H+ [periplasm] → H+ [cytosol] + Cadmium [periplasm]. Cadmium (Cd+2) transport out via proton antiport (periplasm), encoded by bin_23_metaspades__1_1604.
- ATP [cytosol] + Co2+ [cytosol] + H2O [cytosol] → ADP [cytosol] + H+ [cytosol] + Phosphate [cytosol] + Co2+ [periplasm]. Cobalt (Co+2) ABC transporter (periplasm), encoded by bin_23_metaspades__1_872.
- ATP [cytosol] + H2O [cytosol] + Co2+ [periplasm] → ADP [cytosol] + Co2+ [cytosol] + H+ [cytosol] + Phosphate [cytosol]. Cobalt II transport via ABC system periplasm I, encoded by bin_23_metaspades__1_591.
- Co2+ [cytosol] + H+ [periplasm] → H+ [cytosol] + Co2+ [periplasm]. Cobalt (Co+2) transport out via proton antiport (periplasm), encoded by bin_23_metaspades__1_1604.
- Co2+ [periplasm] → Co2+ [cytosol]. Cobalt transport in via permease (no H+), encoded by bin_23_metaspades__1_932.
- ATP [cytosol] + Cu2+ [cytosol] + H2O [cytosol] → ADP [cytosol] + H+ [cytosol] + Phosphate [cytosol] + Cu2+ [periplasm]. Copper (Cu+2) ABC transporter (periplasm) (EC 3.6.3.4), encoded by bin_23_metaspades__1_872.
- Cu2+ [periplasm] → Cu2+ [cytosol]. Copper transport in via permease (no H+), encoded by bin_23_metaspades__1_932.
- ATP [cytosol] + H2O [cytosol] + Fe2+ [periplasm] → ADP [cytosol] + Fe2+ [cytosol] + H+ [cytosol] + Phosphate [cytosol]. Iron (II) transport via ABC system (periplasm), encoded by bin_23_metaspades__1_1311 or bin_23_metaspades__1_367.
- Fe2+ [cytosol] + H+ [periplasm] → H+ [cytosol] + Fe2+ [periplasm]. Iron (Fe+2) transport out via proton antiport (periplasm), encoded by bin_23_metaspades__1_1604.
- Fe2+ [periplasm] → Fe2+ [cytosol]. Iron (+2) transport in via permease (no H+), encoded by bin_23_metaspades__1_932.
- 4 Fe2+ + 4 H+ + O2 → 4 Fe3+ + 2 H2O in the periplasm. Ferroxidase (EC 1.16.3.1), no gene assigned.
- Mn2+ [cytosol] + H+ [periplasm] → H+ [cytosol] + Mn2+ [periplasm]. Manganese (Mn+2) transport out via proton antiport (periplasm), encoded by bin_23_metaspades__1_1604.
- Mn2+ [periplasm] → Mn2+ [cytosol]. Manganese transport in via permease (no H+), encoded by bin_23_metaspades__1_932.
- ATP [cytosol] + H2O [cytosol] + Nickel [cytosol] → ADP [cytosol] + H+ [cytosol] + Phosphate [cytosol] + Nickel [periplasm]. Nickle (Ni+2) ABC transporter (periplasm) (EC 3.6.3.24), encoded by bin_23_metaspades__1_872.
- ATP [cytosol] + H2O [cytosol] + Nickel [periplasm] → ADP [cytosol] + H+ [cytosol] + Nickel [cytosol] + Phosphate [cytosol]. Nickel transport via ABC system (uptake, periplasm) (EC 3.6.3.24), encoded by bin_23_metaspades__1_297 and bin_23_metaspades__1_299.
- Nickel [cytosol] + H+ [periplasm] → H+ [cytosol] + Nickel [periplasm]. Nickle (Ni+2) transport out via proton antiport (periplasm), encoded by bin_23_metaspades__1_1604.
- ATP [cytosol] + H2O [cytosol] + Zinc [cytosol] → ADP [cytosol] + H+ [cytosol] + Phosphate [cytosol] + Zinc [periplasm]. Zinc (Zn+2) ABC transporter, efflux (periplasm) (EC 3.6.3.5), encoded by bin_23_metaspades__1_872.
- Zinc [periplasm] → Zinc [cytosol]. Zinc transport in via permease (no H+), encoded by bin_23_metaspades__1_932.
- Zinc [cytosol] + H+ [periplasm] → H+ [cytosol] + Zinc [periplasm]. Zinc (Zn+2) transport out via proton antiport (periplasm), encoded by bin_23_metaspades__1_1604.
- ATP [cytosol] + H2O [cytosol] + Zinc [periplasm] → ADP [cytosol] + H+ [cytosol] + Phosphate [cytosol] + Zinc [cytosol]. Zinc (Zn+2) transport via ABC system (periplasm) (EC 3.6.3.5), encoded by bin_23_metaspades__1_1068 or bin_23_metaspades__1_286.

Genes: bin_23_metaspades__1_872, bin_23_metaspades__1_1604, bin_23_metaspades__1_932, bin_23_metaspades__1_591, bin_23_metaspades__1_1311, bin_23_metaspades__1_367, bin_23_metaspades__1_124, bin_23_metaspades__1_1689, bin_23_metaspades__1_1447, bin_23_metaspades__1_1126, bin_23_metaspades__1_297, bin_23_metaspades__1_299, bin_23_metaspades__1_319, bin_23_metaspades__1_1068, bin_23_metaspades__1_286

Subsystem: Inorganic Ion Transport and Metabolism